De Novo Triacylglycerol Biosynthesis TG(14:0/22:4(7Z,10Z,13Z,16Z)/22:6(4Z,7Z,10Z,13Z,16Z,19Z)) (SMP0073069, PW074085)

Organism: Bos taurus
Category: Metabolic
Propagated by homology from PW017608

Description
A triglyceride (TG, triacylglycerol, TAG, or triacylglyceride) is an ester derived from glycerol and three fatty acids. Triglycerides are the main constituents of body fat in humans and other animals, as well as vegetable fat. They are also present in the blood to enable the bidirectional transference of adipose fat and blood glucose from the liver, and are a major component of human skin oils (Wikipedia). De novo biosynthesis of triglycerides is also known as the phosphatidic acid pathway, and it is mainly associated with the liver and adipose tissue. All membrane-localized enzymes are coloured dark green in the image. First, dihydroxyacetone phosphate (or glycerone phosphate) from glycolysis is used by the cytosolic enzyme glycerol-3-phosphate dehydrogenase [NAD(+)] to synthesize sn-glycerol 3-phosphate. Second, the mitochondrial outer membrane enzyme glycerol-3-phosphate acyltransferase esterifies an acyl-group to the sn-1 position of sn-glycerol 3-phosphate to form 1-acyl-sn-glycerol 3-phosphate (lysophosphatidic acid or LPA). The next three steps are localized to the endoplasmic reticulum membrane. The enzyme 1-acyl-sn-glycerol-3-phosphate acyltransferase converts LPA into phosphatidic acid (1,2-diacyl-sn-glycerol 3-phosphate) by esterifying an acyl-group to the sn-2 position of the glycerol backbone. Next, magnesium-dependent phosphatidate phosphatase catalyzes the conversion of phosphatidic acid into diacylglycerol. Last, the enzyme diacylglycerol O-acyltransferase synthesizes triacylglycerol from diacylglycerol and a fatty acyl-CoA.

Proteins
Glycerol-3-phosphate dehydrogenase [NAD(+)], cytoplasmic (GPD1, Q5EA88); Dihydroxyacetone phosphate acyltransferase (GNPAT, A4IF87); Lipin 1 (LPIN1, E1BPE8); Diacylglycerol O-acyltransferase 1 (DGAT1, Q8MK44); 1-acyl-sn-glycerol-3-phosphate acyltransferase alpha (AGPAT1, Q95JH2)

Metabolites
Adrenoyl-CoA; Coenzyme A; DG(14:0/22:4(7Z,10Z,13Z,16Z)/0:0); Dihydroxyacetone phosphate; Docosahexaenoyl-CoA; Glycerol 3-phosphate; Hydrogen Ion; LPA(14:0/0:0); NAD; NADH; PA(14:0/22:4(7Z,10Z,13Z,16Z)); Phosphate; TG(14:0/22:4(7Z,10Z,13Z,16Z)/22:6(4Z,7Z,10Z,13Z,16Z,19Z)); Tetradecanoyl-CoA; Water

Steps
1. NADH + Dihydroxyacetone phosphate + Hydrogen Ion => NAD + Glycerol 3-phosphate; catalyst: Glycerol-3-phosphate dehydrogenase [NAD(+)], cytoplasmic (GPD1)
2. Tetradecanoyl-CoA + Glycerol 3-phosphate => Coenzyme A + LPA(14:0/0:0); catalyst: Dihydroxyacetone phosphate acyltransferase (GNPAT)
3. Transport: LPA(14:0/0:0) [Mitochondrial Outer Membrane] => LPA(14:0/0:0) [Endoplasmic Reticulum Membrane]
4. LPA(14:0/0:0) + Adrenoyl-CoA => Coenzyme A + PA(14:0/22:4(7Z,10Z,13Z,16Z)); catalyst: 1-acyl-sn-glycerol-3-phosphate acyltransferase alpha (AGPAT1)
5. Water + PA(14:0/22:4(7Z,10Z,13Z,16Z)) => DG(14:0/22:4(7Z,10Z,13Z,16Z)/0:0) + Phosphate; catalyst: Lipin 1 (LPIN1)
6. Docosahexaenoyl-CoA + DG(14:0/22:4(7Z,10Z,13Z,16Z)/0:0) => Coenzyme A + TG(14:0/22:4(7Z,10Z,13Z,16Z)/22:6(4Z,7Z,10Z,13Z,16Z,19Z)); catalyst: Diacylglycerol O-acyltransferase 1 (DGAT1)

Linked pathways
Glycolysis via Dihydroxyacetone phosphate

References
PMID 8944226